blankName (saracardoso/Metabolic_Models): Transport reactions (part 16 of 20)
Organism: Homo sapiens
4034 reactions and 586 genes.

- H+ [extracellular] + Seryl-Cysteinyl-Arginine [extracellular] -> H+ [cytosol] + Seryl-Cysteinyl-Arginine [cytosol]. Transport of SerCysArg, Extracellular, encoded by SLC15A1 or SLC15A2. Closed in the default model.
- H+ [extracellular] + Seryl-Glycyl-Glutamate [extracellular] -> H+ [cytosol] + Seryl-Glycyl-Glutamate [cytosol]. Transport of SerGlyGlu, Extracellular, encoded by SLC15A1 or SLC15A2. Closed in the default model.
- H+ [extracellular] + Seryl-Lysyl-Histidine [extracellular] -> H+ [cytosol] + Seryl-Lysyl-Histidine [cytosol]. Transport of SerLysHis, Extracellular, encoded by SLC15A1 or SLC15A2. Closed in the default model.
- H+ [extracellular] + Seryl-Phenylalanyl-Lysine [extracellular] -> H+ [cytosol] + Seryl-Phenylalanyl-Lysine [cytosol]. Transport of SerPheLys, Extracellular, encoded by SLC15A1 or SLC15A2. Closed in the default model.
- H+ [extracellular] + Seryl-Tryptophanyl-Histidine [extracellular] -> H+ [cytosol] + Seryl-Tryptophanyl-Histidine [cytosol]. Transport of SerTrpHis, Extracellular, encoded by SLC15A1 or SLC15A2. Closed in the default model.
- H+ [extracellular] + Threonyl-Arginyl-Tyrosine [extracellular] -> H+ [cytosol] + Threonyl-Arginyl-Tyrosine [cytosol]. Transport of ThrArgtyr, Extracellular, encoded by SLC15A1 or SLC15A2. Closed in the default model.
- H+ [extracellular] + Threonyl-Asparaginyl-Tyrosine [extracellular] -> H+ [cytosol] + Threonyl-Asparaginyl-Tyrosine [cytosol]. Transport of ThrAsntyr, Extracellular, encoded by SLC15A1 or SLC15A2. Closed in the default model.
- H+ [extracellular] + Threonyl-Glutaminyl-Glutamate [extracellular] -> H+ [cytosol] + Threonyl-Glutaminyl-Glutamate [cytosol]. Transport of ThrGlnGlu, Extracellular, encoded by SLC15A1 or SLC15A2. Closed in the default model.
- H+ [extracellular] + Threonyl-Glutaminyl-Tyrosine [extracellular] -> H+ [cytosol] + Threonyl-Glutaminyl-Tyrosine [cytosol]. Transport of ThrGlntyr, Extracellular, encoded by SLC15A1 or SLC15A2. Closed in the default model.
- H+ [extracellular] + Threonyl-Histidinyl-Histidine [extracellular] -> H+ [cytosol] + Threonyl-Histidinyl-Histidine [cytosol]. Transport of ThrHisHis, Extracellular, encoded by SLC15A1 or SLC15A2. Closed in the default model.
- H+ [extracellular] + Threonyl-Isoleucyl-Arginine [extracellular] -> H+ [cytosol] + Threonyl-Isoleucyl-Arginine [cytosol]. Transport of ThrIleArg, Extracellular, encoded by SLC15A1 or SLC15A2. Closed in the default model.
- H+ [extracellular] + Threonyl-Methionyl-Arginine [extracellular] -> H+ [cytosol] + Threonyl-Methionyl-Arginine [cytosol]. Transport of ThrMetArg, Extracellular, encoded by SLC15A1 or SLC15A2. Closed in the default model.
- H+ [extracellular] + Threonyl-Phenylalanyl-Arginine [extracellular] -> H+ [cytosol] + Threonyl-Phenylalanyl-Arginine [cytosol]. Transport of ThrPheArg, Extracellular, encoded by SLC15A1 or SLC15A2. Closed in the default model.
- H+ [extracellular] + Threonyl-Seryl-Arginine [extracellular] -> H+ [cytosol] + Threonyl-Seryl-Arginine [cytosol]. Transport of ThrSerArg, Extracellular, encoded by SLC15A1 or SLC15A2. Closed in the default model.
- H+ [extracellular] + Threonyl-Threonyl-Arginine [extracellular] -> H+ [cytosol] + Threonyl-Threonyl-Arginine [cytosol]. Transport of ThrThrArg, Extracellular, encoded by SLC15A1 or SLC15A2. Closed in the default model.
- H+ [extracellular] + Threonyl-Tyrosyl-Methionine [extracellular] -> H+ [cytosol] + Threonyl-Tyrosyl-Methionine [cytosol]. Transport of ThrtyrMet, Extracellular, encoded by SLC15A1 or SLC15A2. Closed in the default model.
- H+ [extracellular] + Tryptophanyl-Alanyl-Proline [extracellular] -> H+ [cytosol] + Tryptophanyl-Alanyl-Proline [cytosol]. Transport of TrpAlaPro, Extracellular, encoded by SLC15A1 or SLC15A2. Closed in the default model.
- H+ [extracellular] + Tryptophanyl-Arginyl-Alanine [extracellular] -> H+ [cytosol] + Tryptophanyl-Arginyl-Alanine [cytosol]. Transport of TrpArgAla, Extracellular, encoded by SLC15A1 or SLC15A2. Closed in the default model.
- H+ [extracellular] + Tryptophanyl-Aspartyl-Aspartate [extracellular] -> H+ [cytosol] + Tryptophanyl-Aspartyl-Aspartate [cytosol]. Transport of TrpAspAsp, Extracellular, encoded by SLC15A1 or SLC15A2. Closed in the default model.
- H+ [extracellular] + Tryptophanyl-Glutaminyl-Glutamine [extracellular] -> H+ [cytosol] + Tryptophanyl-Glutaminyl-Glutamine [cytosol]. Transport of TrpGlnGln, Extracellular, encoded by SLC15A1 or SLC15A2. Closed in the default model.
- H+ [extracellular] + Tryptophanyl-Glutamyl-Glycine [extracellular] -> H+ [cytosol] + Tryptophanyl-Glutamyl-Glycine [cytosol]. Transport of TrpGluGly, Extracellular, encoded by SLC15A1 or SLC15A2. Closed in the default model.
- H+ [extracellular] + Tryptophanyl-Glutamyl-Leucine [extracellular] -> H+ [cytosol] + Tryptophanyl-Glutamyl-Leucine [cytosol]. Transport of TrpGluLeu, Extracellular, encoded by SLC15A1 or SLC15A2. Closed in the default model.
- H+ [extracellular] + Tryptophanyl-Glutamyl-Proline [extracellular] -> H+ [cytosol] + Tryptophanyl-Glutamyl-Proline [cytosol]. Transport of TrpGluPro, Extracellular, encoded by SLC15A1 or SLC15A2. Closed in the default model.
- H+ [extracellular] + Tryptophanyl-Glutamyl-Tyrosine [extracellular] -> H+ [cytosol] + Tryptophanyl-Glutamyl-Tyrosine [cytosol]. Transport of TrpGlutyr, Extracellular, encoded by SLC15A1 or SLC15A2. Closed in the default model.
- H+ [extracellular] + Tryptophanyl-Glycyl-Leucine [extracellular] -> H+ [cytosol] + Tryptophanyl-Glycyl-Leucine [cytosol]. Transport of TrpGlyLeu, Extracellular, encoded by SLC15A1 or SLC15A2. Closed in the default model.
- H+ [extracellular] + Tryptophanyl-Glycyl-Phenylalanine [extracellular] -> H+ [cytosol] + Tryptophanyl-Glycyl-Phenylalanine [cytosol]. Transport of TrpGlyPhe, Extracellular, encoded by SLC15A1 or SLC15A2. Closed in the default model.
- H+ [extracellular] + Tryptophanyl-Glycyl-Valine [extracellular] -> H+ [cytosol] + Tryptophanyl-Glycyl-Valine [cytosol]. Transport of TrpGlyVal, Extracellular, encoded by SLC15A1 or SLC15A2. Closed in the default model.
- H+ [extracellular] + Tryptophanyl-Histidyl-Methionine [extracellular] -> H+ [cytosol] + Tryptophanyl-Histidyl-Methionine [cytosol]. Transport of TrpHisMet, Extracellular, encoded by SLC15A1 or SLC15A2. Closed in the default model.
- H+ [extracellular] + Tryptophanyl-Isoleucyl-Lysine [extracellular] -> H+ [cytosol] + Tryptophanyl-Isoleucyl-Lysine [cytosol]. Transport of TrpIleLys, Extracellular, encoded by SLC15A1 or SLC15A2. Closed in the default model.
- H+ [extracellular] + Tryptophanyl-Isoleucyl-Tryptophan [extracellular] -> H+ [cytosol] + Tryptophanyl-Isoleucyl-Tryptophan [cytosol]. Transport of TrpIleTrp, Extracellular, encoded by SLC15A1 or SLC15A2. Closed in the default model.
- H+ [extracellular] + Tryptophanyl-Leucyl-Valine [extracellular] -> H+ [cytosol] + Tryptophanyl-Leucyl-Valine [cytosol]. Transport of TrpLeuVal, Extracellular, encoded by SLC15A1 or SLC15A2. Closed in the default model.
- H+ [extracellular] + Tryptophanyl-Lysine [extracellular] -> H+ [cytosol] + Tryptophanyl-Lysine [cytosol]. Transport of TrpLys, Extracellular, encoded by SLC15A1 or SLC15A2. Closed in the default model.
- H+ [extracellular] + Tryptophanyl-Methionyl-Arginine [extracellular] -> H+ [cytosol] + Tryptophanyl-Methionyl-Arginine [cytosol]. Transport of TrpMetArg, Extracellular, encoded by SLC15A1 or SLC15A2. Closed in the default model.
- H+ [extracellular] + Tryptophanyl-Methionyl-Valine [extracellular] -> H+ [cytosol] + Tryptophanyl-Methionyl-Valine [cytosol]. Transport of TrpMetVal, Extracellular, encoded by SLC15A1 or SLC15A2. Closed in the default model.
- H+ [extracellular] + Tryptophanyl-Phenylalanine [extracellular] -> H+ [cytosol] + Tryptophanyl-Phenylalanine [cytosol]. Transport of TrpPhe, Extracellular, encoded by SLC15A1 or SLC15A2. Closed in the default model.
- H+ [extracellular] + Tryptophanyl-Prolyl-Glycine [extracellular] -> H+ [cytosol] + Tryptophanyl-Prolyl-Glycine [cytosol]. Transport of TrpProGly, Extracellular, encoded by SLC15A1 or SLC15A2. Closed in the default model.
- H+ [extracellular] + Tryptophanyl-Prolyl-Leucine [extracellular] -> H+ [cytosol] + Tryptophanyl-Prolyl-Leucine [cytosol]. Transport of TrpProLeu, Extracellular, encoded by SLC15A1 or SLC15A2. Closed in the default model.
- H+ [extracellular] + Tryptophanyl-Prolyl-Valine [extracellular] -> H+ [cytosol] + Tryptophanyl-Prolyl-Valine [cytosol]. Transport of TrpProVal, Extracellular, encoded by SLC15A1 or SLC15A2. Closed in the default model.
- H+ [extracellular] + Tryptophanyl-Seryl-Tyrosine [extracellular] -> H+ [cytosol] + Tryptophanyl-Seryl-Tyrosine [cytosol]. Transport of TrpSertyr, Extracellular, encoded by SLC15A1 or SLC15A2. Closed in the default model.
- H+ [extracellular] + Tryptophanyl-Threonyl-Glutamate [extracellular] -> H+ [cytosol] + Tryptophanyl-Threonyl-Glutamate [cytosol]. Transport of TrpThrGlu, Extracellular, encoded by SLC15A1 or SLC15A2. Closed in the default model.
- H+ [extracellular] + Tryptophanyl-Threonyl-Isoleucine [extracellular] -> H+ [cytosol] + Tryptophanyl-Threonyl-Isoleucine [cytosol]. Transport of TrpThrIle, Extracellular, encoded by SLC15A1 or SLC15A2. Closed in the default model.
- H+ [extracellular] + Tryptophanyl-Threonyl-Tyrosine [extracellular] -> H+ [cytosol] + Tryptophanyl-Threonyl-Tyrosine [cytosol]. Transport of TrpThrtyr, Extracellular, encoded by SLC15A1 or SLC15A2. Closed in the default model.
- H+ [extracellular] + Tryptophanyl-Tyrosyl-Glutamine [extracellular] -> H+ [cytosol] + Tryptophanyl-Tyrosyl-Glutamine [cytosol]. Transport of TrptyrGln, Extracellular, encoded by SLC15A1 or SLC15A2. Closed in the default model.
- H+ [extracellular] + Tryptophanyl-Tyrosyl-Tyrosine [extracellular] -> H+ [cytosol] + Tryptophanyl-Tyrosyl-Tyrosine [cytosol]. Transport of Trptyrtyr, Extracellular, encoded by SLC15A1 or SLC15A2. Closed in the default model.
- H+ [extracellular] + Tryptophanyl-Valyl-Aspartate [extracellular] -> H+ [cytosol] + Tryptophanyl-Valyl-Aspartate [cytosol]. Transport of TrpValAsp, Extracellular, encoded by SLC15A1 or SLC15A2. Closed in the default model.
- H+ [extracellular] + Tyrosyl-Alanine [extracellular] -> H+ [cytosol] + Tyrosyl-Alanine [cytosol]. Transport of TyrAla, Extracellular, encoded by SLC15A1 or SLC15A2. Closed in the default model.
- H+ [extracellular] + Tyrosyl-Alaninyl-Phenylalanine [extracellular] -> H+ [cytosol] + Tyrosyl-Alaninyl-Phenylalanine [cytosol]. Transport of TyrAlaPhe, Extracellular, encoded by SLC15A1 or SLC15A2. Closed in the default model.
- H+ [extracellular] + Tyrosyl-Arginyl-Glutamate [extracellular] -> H+ [cytosol] + Tyrosyl-Arginyl-Glutamate [cytosol]. Transport of TyrArgGlu, Extracellular, encoded by SLC15A1 or SLC15A2. Closed in the default model.
- H+ [extracellular] + Tyrosyl-Arginyl-Serine [extracellular] -> H+ [cytosol] + Tyrosyl-Arginyl-Serine [cytosol]. Transport of TyrArgSer, Extracellular, encoded by SLC15A1 or SLC15A2. Closed in the default model.
- H+ [extracellular] + Tyrosyl-Aspartyl-Arginine [extracellular] -> H+ [cytosol] + Tyrosyl-Aspartyl-Arginine [cytosol]. Transport of TyrAspArg, Extracellular, encoded by SLC15A1 or SLC15A2. Closed in the default model.
- H+ [extracellular] + Tyrosyl-Cysteinyl-Glycine [extracellular] -> H+ [cytosol] + Tyrosyl-Cysteinyl-Glycine [cytosol]. Transport of TyrCysGly, Extracellular, encoded by SLC15A1 or SLC15A2. Closed in the default model.
- H+ [extracellular] + Tyrosyl-Cysteinyl-Threonine [extracellular] -> H+ [cytosol] + Tyrosyl-Cysteinyl-Threonine [cytosol]. Transport of TyrCysThr, Extracellular, encoded by SLC15A1 or SLC15A2. Closed in the default model.
- H+ [extracellular] + Tyrosyl-Glutamate [extracellular] -> H+ [cytosol] + Tyrosyl-Glutamate [cytosol]. Transport of TyrGlu, Extracellular, encoded by SLC15A1 or SLC15A2. Closed in the default model.
- H+ [extracellular] + Tyrosyl-Leucyl-Arginine [extracellular] -> H+ [cytosol] + Tyrosyl-Leucyl-Arginine [cytosol]. Transport of TyrLeuArg, Extracellular, encoded by SLC15A1 or SLC15A2. Closed in the default model.
- H+ [extracellular] + Tyrosyl-Phenylalanyl-Tyrosine [extracellular] -> H+ [cytosol] + Tyrosyl-Phenylalanyl-Tyrosine [cytosol]. Transport of TyrPhetyr, Extracellular, encoded by SLC15A1 or SLC15A2. Closed in the default model.
- H+ [extracellular] + Tyrosyl-Threonine [extracellular] -> H+ [cytosol] + Tyrosyl-Threonine [cytosol]. Transport of TyrThr, Extracellular, encoded by SLC15A1 or SLC15A2. Closed in the default model.
- H+ [extracellular] + Tyrosyl-Tryptophanyl-Phenylalanine [extracellular] -> H+ [cytosol] + Tyrosyl-Tryptophanyl-Phenylalanine [cytosol]. Transport of TyrTrpPhe, Extracellular, encoded by SLC15A1 or SLC15A2. Closed in the default model.
- H+ [extracellular] + Tyrosyl-Tyrosine [extracellular] -> H+ [cytosol] + Tyrosyl-Tyrosine [cytosol]. Transport of Tyrtyr, Extracellular, encoded by SLC15A1 or SLC15A2. Closed in the default model.
- H+ [extracellular] + Tyrosyl-Valyl-Methionine [extracellular] -> H+ [cytosol] + Tyrosyl-Valyl-Methionine [cytosol]. Transport of TyrValMet, Extracellular, encoded by SLC15A1 or SLC15A2. Closed in the default model.
- H+ [extracellular] + Valyl-Arginyl-Glycine [extracellular] -> H+ [cytosol] + Valyl-Arginyl-Glycine [cytosol]. Transport of ValArgGly, Extracellular, encoded by SLC15A1 or SLC15A2. Closed in the default model.
- H+ [extracellular] + Valyl-Histidyl-Asparagine [extracellular] -> H+ [cytosol] + Valyl-Histidyl-Asparagine [cytosol]. Transport of ValHisAsn, Extracellular, encoded by SLC15A1 or SLC15A2. Closed in the default model.
- H+ [extracellular] + Valyl-Leucyl-Phenylalanine [extracellular] -> H+ [cytosol] + Valyl-Leucyl-Phenylalanine [cytosol]. Transport of ValLeuPhe, Extracellular, encoded by SLC15A1 or SLC15A2. Closed in the default model.
- H+ [extracellular] + Valyl-Lysyl-Tyrosine [extracellular] -> H+ [cytosol] + Valyl-Lysyl-Tyrosine [cytosol]. Transport of ValLystyr, Extracellular, encoded by SLC15A1 or SLC15A2. Closed in the default model.
- H+ [extracellular] + Valyl-Phenylalanyl-Arginine [extracellular] -> H+ [cytosol] + Valyl-Phenylalanyl-Arginine [cytosol]. Transport of ValPheArg, Extracellular, encoded by SLC15A1 or SLC15A2. Closed in the default model.
- H+ [extracellular] + Valyl-Prolyl-Tryptophan [extracellular] -> H+ [cytosol] + Valyl-Prolyl-Tryptophan [cytosol]. Transport of ValProTrp, Extracellular, encoded by SLC15A1 or SLC15A2. Closed in the default model.
- H+ [extracellular] + Valyl-Seryl-Arginine [extracellular] -> H+ [cytosol] + Valyl-Seryl-Arginine [cytosol]. Transport of ValSerArg, Extracellular, encoded by SLC15A1 or SLC15A2. Closed in the default model.
- H+ [extracellular] + Valyl-Tryptophanyl-Phenylalanine [extracellular] -> H+ [cytosol] + Valyl-Tryptophanyl-Phenylalanine [cytosol]. Transport of ValTrpPhe, Extracellular, encoded by SLC15A1 or SLC15A2. Closed in the default model.
- H+ [extracellular] + Valyl-Tryptophanyl-Valine [extracellular] -> H+ [cytosol] + Valyl-Tryptophanyl-Valine [cytosol]. Transport of ValTrpVal, Extracellular, encoded by SLC15A1 or SLC15A2. Closed in the default model.
- H+ [extracellular] + Valyl-Valine [extracellular] -> H+ [cytosol] + Valyl-Valine [cytosol]. Transport of ValVal, Extracellular, encoded by SLC15A1 or SLC15A2. Closed in the default model.
- H+ [extracellular] + Tryptophanyl-Glycyl-Aspartate [extracellular] -> H+ [cytosol] + Tryptophanyl-Glycyl-Aspartate [cytosol]. Transport of TrpGlyAsp, Extracellular, encoded by SLC15A1 or SLC15A2. Closed in the default model.
- 1-Gamma-Linolenoyl-Cholesterol, Cholesterol-Ester (18:3, Delta 6, 9, 12) [extracellular] <-> 1-Gamma-Linolenoyl-Cholesterol, Cholesterol-Ester (18:3, Delta 6, 9, 12) [cytosol]. Transport of 1-Gamma-Linolenoyl-Cholesterol, Cholesterol-Ester (18:3, Delta 6, 9, 12), no gene assigned.
- 1-Gamma-Linolenoyl-Cholesterol, Cholesterol-Ester (18:3, Delta 6, 9, 12) [cytosol] <-> 1-Gamma-Linolenoyl-Cholesterol, Cholesterol-Ester (18:3, Delta 6, 9, 12) [lysosome]. Intracellular Transport of 1-Gamma-Linolenoyl-Cholesterol, Cholesterol-Ester (18:3, Delta 6, 9, 12), no gene assigned.
- 1-Linoleoyl-Cholesterol, Cholesterol-Ester (18:2, Delta 9, 12) [extracellular] <-> 1-Linoleoyl-Cholesterol, Cholesterol-Ester (18:2, Delta 9, 12) [cytosol]. Transport of 1-Gamma-Linolenoyl-Cholesterol, Cholesterol-Ester (18:2, Delta 9, 12), no gene assigned.
- 1-Linoleoyl-Cholesterol, Cholesterol-Ester (18:2, Delta 9, 12) [cytosol] <-> 1-Linoleoyl-Cholesterol, Cholesterol-Ester (18:2, Delta 9, 12) [lysosome]. Intracellular Transport of 1-Linoleoyl-Cholesterol, Cholesterol-Ester (18:2, Delta 9, 12), no gene assigned.
- 1-Vaccenoyl-Cholesterol, Cholesterol-Ester (18:1, Delta 11) [extracellular] <-> 1-Vaccenoyl-Cholesterol, Cholesterol-Ester (18:1, Delta 11) [cytosol]. Transport of 1-Vaccenoyl-Cholesterol, Cholesterol-Ester (18:1, Delta 11), no gene assigned.
- 1-Vaccenoyl-Cholesterol, Cholesterol-Ester (18:1, Delta 11) [cytosol] <-> 1-Vaccenoyl-Cholesterol, Cholesterol-Ester (18:1, Delta 11) [lysosome]. Intracellular Transport of 1-Vaccenoyl-Cholesterol, Cholesterol-Ester (18:1, Delta 11), no gene assigned.
- 1-Timnodnoyl-Cholesterol, Cholesterol-Ester (20:5, Delta 5,8,11,14,17) [extracellular] <-> 1-Timnodnoyl-Cholesterol, Cholesterol-Ester (20:5, Delta 5,8,11,14,17) [cytosol]. Transport of 1-Timnodnoyl-Cholesterol, Cholesterol-Ester (20:5, Delta 5, 8, 11, 14, 17), no gene assigned.
- 1-Timnodnoyl-Cholesterol, Cholesterol-Ester (20:5, Delta 5,8,11,14,17) [cytosol] <-> 1-Timnodnoyl-Cholesterol, Cholesterol-Ester (20:5, Delta 5,8,11,14,17) [lysosome]. Intracellular Transport of 1-Timnodnoyl-Cholesterol, Cholesterol-Ester (20:5, Delta 5, 8, 11, 14, 17), no gene assigned.
- Cholesteryl Arachidonate, Cholesterol-Ester (20:4, Delta 5,8,11,14) [extracellular] <-> Cholesteryl Arachidonate, Cholesterol-Ester (20:4, Delta 5,8,11,14) [cytosol]. Transport of Cholesteryl Arachidonate, Cholesterol-Ester (20:4, Delta 5, 8, 11, 14), no gene assigned.
- Cholesteryl Arachidonate, Cholesterol-Ester (20:4, Delta 5,8,11,14) [cytosol] <-> Cholesteryl Arachidonate, Cholesterol-Ester (20:4, Delta 5,8,11,14) [lysosome]. Intracellular Transport of Cholesteryl Arachidonate, Cholesterol-Ester (20:4, Delta 5, 8, 11, 14), no gene assigned.
- Cholesteryl Docosahexanoate, Cholesterol-Ester (22:6, Delta 4,7,10,13,16,19) [extracellular] <-> Cholesteryl Docosahexanoate, Cholesterol-Ester (22:6, Delta 4,7,10,13,16,19) [cytosol]. Transport of Cholesteryl Docosahexanoate, Cholesterol-Ester (22:6, Delta 4, 7, 10, 13, 16, 19), no gene assigned.
- Cholesteryl Docosahexanoate, Cholesterol-Ester (22:6, Delta 4,7,10,13,16,19) [cytosol] <-> Cholesteryl Docosahexanoate, Cholesterol-Ester (22:6, Delta 4,7,10,13,16,19) [lysosome]. Intracellular Transport of Cholesteryl Docosahexanoate, Cholesterol-Ester (22:6, Delta 4, 7, 10, 13, 16, 19), no gene assigned.
- 3-Hydroxy Butyryl Carnitine [extracellular] <-> 3-Hydroxy Butyryl Carnitine [cytosol]. Transport of 3-Hydroxy Butyryl Carnitine, no gene assigned.
- 3-Hydroxydodecanoylcarnitine [extracellular] <-> 3-Hydroxydodecanoylcarnitine [cytosol]. Transport of 3-Hydroxydodecanoylcarnitine, no gene assigned.
- 3-Hydroxydecanoylcarnitine [extracellular] <-> 3-Hydroxydecanoylcarnitine [cytosol]. Transport of 3-Hydroxydecanoylcarnitine, no gene assigned.
- 3-Hydroxyhexadecenoylcarnitine [extracellular] <-> 3-Hydroxyhexadecenoylcarnitine [cytosol]. Transport of 3-Hydroxyhexadecenoylcarnitine, no gene assigned.
- 3-Hydroxyhexadecanoylcarnitine [extracellular] <-> 3-Hydroxyhexadecanoylcarnitine [cytosol]. Transport of 3-Hydroxyhexadecanoylcarnitine, no gene assigned.
- 3-Hydroxy-Isovaleryl Carnitine [extracellular] <-> 3-Hydroxy-Isovaleryl Carnitine [cytosol]. Transport of 3-Hydroxy-Isovaleryl Carnitine, no gene assigned.
- 3-Hydroxyoctadecadienoylcarnitine [extracellular] <-> 3-Hydroxyoctadecadienoylcarnitine [cytosol]. Transport of 3-Hydroxyoctadecadienoylcarnitine, no gene assigned.
- 3-Hydroxyoctadecanoyl Carnitine [extracellular] <-> 3-Hydroxyoctadecanoyl Carnitine [cytosol]. Transport of 3-Hydroxyoctadecanoyl Carnitine, no gene assigned.
- 3-Hydroxy-Octadecenoyl Carnitine [extracellular] -> 3-Hydroxy-Octadecenoyl Carnitine [cytosol]. Transport of 3-Hydroxy-Octadecenoyl Carnitine, no gene assigned. Closed in the default model.
- 3-Hydroxy-Tetradecanoyl Carnitine [extracellular] <-> 3-Hydroxy-Tetradecanoyl Carnitine [cytosol]. Transport of 3-Hydroxy-Tetradecanoyl Carnitine, no gene assigned.
- 3-Hydroxy Tetradecenoyl-7-Carnitine [extracellular] <-> 3-Hydroxy Tetradecenoyl-7-Carnitine [cytosol]. Transport of 3-Hydroxy Tetradecenoyl-7-Carnitine, no gene assigned.
- 3-Hydroxy Trans7,10-Hexadecadienoyl Carnitine [extracellular] <-> 3-Hydroxy Trans7,10-Hexadecadienoyl Carnitine [cytosol]. Transport of 3-Hydroxy Trans7, 10-Hexadecadienoyl Carnitine, no gene assigned.
- 3-Hydroxy Trans5,8Tetradecadienoyl Carnitine [extracellular] -> 3-Hydroxy Trans5,8Tetradecadienoyl Carnitine [cytosol]. Transport of 3-Hydroxy Trans5, 8Tetradecadienoyl Carnitine, no gene assigned. Closed in the default model.
- Decenoyl Carnitine [extracellular] -> Decenoyl Carnitine [cytosol]. Transport of Decenoyl Carnitine, no gene assigned. Closed in the default model.
- Decanoyl Carnitine [extracellular] <-> Decanoyl Carnitine [cytosol]. Transport of Decanoyl Carnitine, no gene assigned.
- Sebacoyl Carnitine [extracellular] <-> Sebacoyl Carnitine [cytosol]. Transport of Sebacoyl Carnitine, no gene assigned.
- Dodecanedioyl Carnitine [extracellular] <-> Dodecanedioyl Carnitine [cytosol]. Transport of Dodecanedioyl Carnitine, no gene assigned.
- Hexadecanedioic Acid Mono-L-Carnitine Ester [extracellular] <-> Hexadecanedioic Acid Mono-L-Carnitine Ester [cytosol]. Transport of Hexadecanedioic Acid Mono-L-Carnitine Ester, no gene assigned.
- Malonyl Carnitine [extracellular] -> Malonyl Carnitine [cytosol]. Transport of Malonyl Carnitine, no gene assigned. Closed in the default model.
- Succinyl Carnitine [extracellular] <-> Succinyl Carnitine [cytosol]. Transport of Succinyl Carnitine, no gene assigned.
- Tiglyl Carnitine [extracellular] <-> Tiglyl Carnitine [cytosol]. Transport of Tiglyl Carnitine, no gene assigned.
- Glutaryl Carnitine [extracellular] <-> Glutaryl Carnitine [cytosol]. Transport of Glutaryl Carnitine, no gene assigned.
- Hexanoyl Carnitine [extracellular] -> Hexanoyl Carnitine [cytosol]. Transport of Hexanoyl Carnitine, no gene assigned. Closed in the default model.
- Adipoyl Carnitine [extracellular] <-> Adipoyl Carnitine [cytosol]. Transport of Adipoyl Carnitine, no gene assigned.
- Octenoyl Carnitine [extracellular] -> Octenoyl Carnitine [cytosol]. Transport of Octenoyl Carnitine, no gene assigned. Closed in the default model.
- L-octanoylcarnitine [extracellular] <-> L-octanoylcarnitine [cytosol]. Transport of Octanoyl Carnitine, no gene assigned.
- Suberyl Carnitine [extracellular] <-> Suberyl Carnitine [cytosol]. Transport of Suberyl Carnitine, no gene assigned.
- Lauroyl Carnitine [extracellular] -> Lauroyl Carnitine [cytosol]. Transport of Lauroyl Carnitine, no gene assigned. Closed in the default model.
- Dodecenoyl Carnitine [extracellular] -> Dodecenoyl Carnitine [cytosol]. Transport of Dodecenoyl Carnitine, no gene assigned. Closed in the default model.
- Decadienoyl Carnitine [extracellular] -> Decadienoyl Carnitine [cytosol]. Transport of Decadienoyl Carnitine, no gene assigned. Closed in the default model.
- Isovaleryl Carnitine [extracellular] <-> Isovaleryl Carnitine [cytosol]. Transport of Isovaleryl Carnitine, no gene assigned.
- Tetradecadienoyl Carnitine [extracellular] -> Tetradecadienoyl Carnitine [cytosol]. Transport of Tetradecadienoyl Carnitine, no gene assigned. Closed in the default model.
- Tetradecenoyl Carnitine [extracellular] -> Tetradecenoyl Carnitine [cytosol]. Transport of Tetradecenoyl Carnitine, no gene assigned. Closed in the default model.
- hippurate [mitochondria] -> hippurate [cytosol]. Intracellular Transport for Benzoyl-Glycine, no gene assigned. Closed in the default model.
- hippurate [cytosol] <-> hippurate [extracellular]. Transport of Hippurate (Benzoylglycine), Extracellular, no gene assigned.
- phenylacetylglycine [mitochondria] -> phenylacetylglycine [cytosol]. Transport of Phenylacetylglycine, Mitochondrial, no gene assigned. Closed in the default model.
- phenylacetylglycine [cytosol] -> phenylacetylglycine [extracellular]. Transport of phenylacetylglycine, no gene assigned. PMID 19072164. Closed in the default model.
- Hexanoate (N-C6:0) [mitochondria] -> Hexanoate (N-C6:0) [cytosol]. Transport of Hexanoate (N-C6:0), Mitochondrial, no gene assigned. Closed in the default model.
- Hexanoate (N-C6:0) [cytosol] -> Hexanoate (N-C6:0) [extracellular]. Transport of Hexanoate (N-C6:0), Extracellular, no gene assigned. Closed in the default model.
- Hexanoate (N-C6:0) [peroxisome] -> Hexanoate (N-C6:0) [cytosol]. Transport of Hexanoate (N-C6:0), Peroxisome, no gene assigned. Closed in the default model.
- phenylacetaldehyde [cytosol] -> phenylacetaldehyde [mitochondria]. Intracellular Transport of Pacald, no gene assigned. Closed in the default model.
- L-Homocystine [cytosol] <-> L-Homocystine [extracellular]. Transport of Homocystine, no gene assigned.
- 3 3-methoxytyramine [cytosol] + 2 ATP [cytosol] + 2 H2O [cytosol] -> 2 ADP [cytosol] + 2 H+ [cytosol] + 2 Pi [cytosol] + 3 3-methoxytyramine [extracellular]. 3-Methoxytyramine Secretion via Secretory Vesicle (ATP Driven), no gene assigned. PMID 21749716. Closed in the default model.
- homocysteine [extracellular] <-> homocysteine [cytosol]. Homocysteine Transport, Extracellular, no gene assigned. PMID 21749716.
- H+ [extracellular] -> H+ [cytosol]. Proton Diffusion, no gene assigned. PMID 21749716. Closed in the default model.
- thiamin-P [extracellular] -> thiamin-P [cytosol]. Thiamine Monophosphate Transport (Passive - Red Blood Cell), no gene assigned. PMID 21749716. Closed in the default model.
- core 4 [Golgi apparatus] -> core 4 [extracellular]. Core4 (Mucin O-Glycan) Export, no gene assigned. PMID 25901891. Closed in the default model.
- core 5 [Golgi apparatus] -> core 5 [extracellular]. Core5 (Mucin O-Glycan) Export, no gene assigned. PMID 25901891. Closed in the default model.
- core 7 [Golgi apparatus] -> core 7 [extracellular]. Core7 (Mucin O-Glycan) Export, no gene assigned. PMID 25901891. Closed in the default model.
- core 8 [Golgi apparatus] -> core 8 [extracellular]. Core8 (Mucin O-Glycan) Export, no gene assigned. PMID 25901891. Closed in the default model.
- disialyl-T antigen [Golgi apparatus] -> disialyl-T antigen [extracellular]. Dst_Antigen (Mucin O-Glycan) Export, no gene assigned. PMID 25901891.
- de-Fuc form of PA6 (wo peptide linkage) [extracellular] -> de-Fuc form of PA6 (wo peptide linkage) [cytosol]. De-Fuc Form of Pa6 (W/O Peptide Linkage) Transport, Lysosome to Extracellular, no gene assigned. PMID 25901891. Closed in the default model.
- sialyl-Tn antigen [Golgi apparatus] -> sialyl-Tn antigen [extracellular]. Stn_Antigen (Mucin O-Glycan) Export, no gene assigned. PMID 25901891.
- F1alpha [extracellular] <-> F1alpha [lysosome]. Transport of F1Alpha, Lysosomal (EC 6.2.1.2), no gene assigned.
- F1alpha [extracellular] <-> F1alpha [Golgi apparatus]. Transport of F1Alpha, Golgi Apparatus, no gene assigned.
- F1alpha [Golgi apparatus] -> F1alpha [lysosome]. MAR08259, no gene assigned. Closed in the default model.
- glcnac-alpha-1,4-core 1 [Golgi apparatus] -> glcnac-alpha-1,4-core 1 [cytosol]. Transport of gncore  1, Golgi Apparatus, no gene assigned. Closed in the default model.
- glcnac-alpha-1,4-core 1 [cytosol] -> glcnac-alpha-1,4-core 1 [extracellular]. Extracellular Transport of gncore  1, no gene assigned. Closed in the default model.
- 4-hydroxyphenyllactate [cytosol] + H+ [cytosol] <-> H+ [mitochondria] + 4-hydroxyphenyllactate [mitochondria]. Transport of 3-(4-Hydroxyphenyl)Lactate, Mitochondrial, no gene assigned.
- 3-hydroxyisobutyrate [mitochondria] -> 3-hydroxyisobutyrate [cytosol]. Transport of 3-Hydroxy-Isobutyrate, Mitochondrial, no gene assigned.
- 3-hydroxyisobutyrate [cytosol] <-> 3-hydroxyisobutyrate [extracellular]. Transport of 3-Hydroxy-2-Methylpropanoate, Diffusion (EC 3.1.1.4), no gene assigned.
- hydracrylate [cytosol] <-> hydracrylate [mitochondria]. Transport of 3-Hydroxypropionate, Mitochondrial, no gene assigned.
- N-acetyl-L-glutamate [cytosol] <-> N-acetyl-L-glutamate [mitochondria]. Transport of N-Acetyl-L-Glutamate, Mitochondrial (EC 6.2.1.2), no gene assigned.
- homoserine [mitochondria] -> homoserine [cytosol]. Transport of L-Homoserine, Mitochondrial, no gene assigned. Closed in the default model.
- PGP-CL pool [mitochondria] -> PGP-CL pool [cytosol]. Transport of Phosphatidyl Glycerol Phosphate, Mitochondrial (EC 6.2.1.2), no gene assigned. Closed in the default model.
- O-methylhippurate [cytosol] <-> O-methylhippurate [extracellular]. Transport of O-Methylhippurate, Extracellular, no gene assigned. PMID 4436409.
- prostaglandin E2 [mitochondria] -> prostaglandin E2 [cytosol]. Transport of Prostaglandin E2, Mitochondrial, no gene assigned. Closed in the default model.
- lathosterol [cytosol] -> lathosterol [endoplasmic reticulum]. Transport of 5Alpha-Cholest-7-En-3Beta-Ol, Endoplasmatic Reticulum, no gene assigned. Closed in the default model.
- PG-CL pool [mitochondria] <-> PG-CL pool [cytosol]. Transport of Phosphatidylglycerol, Endoplasmatic Reticulum, no gene assigned.
- PG-CL pool [extracellular] <-> PG-CL pool [cytosol]. Phosphatidylglycerol Transport (EC 3.1.3.18), no gene assigned. PMID 2164460, 6290284.
- ATP [cytosol] + H2O [cytosol] + PG-CL pool [cytosol] -> ADP [cytosol] + H+ [cytosol] + Pi [cytosol] + PG-CL pool [extracellular]. Phosphatidylglycerol Transport by ABCa3, encoded by ABCA3. Closed in the default model.
- glycogenin G4G4 [cytosol] -> glycogenin G4G4 [extracellular]. Transport of Phosphorylase-Limit Dextrin, no gene assigned. Closed in the default model.
- 3alpha,7alpha-dihydroxy-5beta-cholestanate [cytosol] + ATP [cytosol] + H2O [cytosol] -> ADP [cytosol] + H+ [cytosol] + Pi [cytosol] + 3alpha,7alpha-dihydroxy-5beta-cholestanate [extracellular]. Transport of 3Alpha, 7Alpha-Dihydroxy-5Beta-Cholestanate, Active Transport, encoded by ABCB11 or ABCC3 or ABCC11. PMID 19498215. Closed in the default model.
- 3alpha,7alpha-dihydroxy-5beta-cholestanate [cytosol] + Na+ [cytosol] <-> Na+ [extracellular] + 3alpha,7alpha-dihydroxy-5beta-cholestanate [extracellular]. Transport of 3Alpha, 7Alpha-Dihydroxy-5Beta-Cholestanate, Sodium Symport, encoded by SLC10A1. PMID 19498215.
- 3alpha,7alpha,12alpha-trihydroxy-5beta-cholestanate [cytosol] + ATP [cytosol] + H2O [cytosol] -> ADP [cytosol] + H+ [cytosol] + Pi [cytosol] + 3alpha,7alpha,12alpha-trihydroxy-5beta-cholestanate [extracellular]. Transport of 3Alpha, 7Alpha, 12Alpha-Trihydroxy-5Beta-Cholestanoate, Active Transport, encoded by ABCB11 or ABCC3 or ABCC11. PMID 19498215. Closed in the default model.
- 3alpha,7alpha,12alpha-trihydroxy-5beta-cholestanate [cytosol] + Na+ [cytosol] <-> Na+ [extracellular] + 3alpha,7alpha,12alpha-trihydroxy-5beta-cholestanate [extracellular]. Transport of 3Alpha, 7Alpha, 12Alpha-Trihydroxy-5Beta-Cholestanoate, Sodium Symport, encoded by SLC10A1. PMID 19498215.
- 5beta-cholestane-3alpha,7alpha,26-triol [cytosol] + ATP [cytosol] + H2O [cytosol] -> ADP [cytosol] + H+ [cytosol] + Pi [cytosol] + 5beta-cholestane-3alpha,7alpha,26-triol [extracellular]. Transport of 5Beta-Cholestane-3Alpha, 7Alpha, 26-Triol, Active Transport, encoded by ABCB11 or ABCC3 or ABCC11. PMID 19498215. Closed in the default model.
- 5beta-cholestane-3alpha,7alpha,26-triol [cytosol] + Na+ [cytosol] -> Na+ [extracellular] + 5beta-cholestane-3alpha,7alpha,26-triol [extracellular]. Transport of 5Beta-Cholestane-3Alpha, 7Alpha, 26-Triol, Sodium Symport, encoded by SLC10A1. PMID 19498215. Closed in the default model.
- ATP [cytosol] + H2O [cytosol] + 7-Ketolithocholate [cytosol] -> ADP [cytosol] + H+ [cytosol] + Pi [cytosol] + 7-Ketolithocholate [extracellular]. Transport of 7-Ketolithocholate, Active Transport, encoded by ABCB11 or ABCC3 or ABCC11. PMID 19498215. Closed in the default model.
- Na+ [cytosol] + 7-Ketolithocholate [cytosol] -> Na+ [extracellular] + 7-Ketolithocholate [extracellular]. Transport of 7-Ketolithocholate, Sodium Symport, encoded by SLC10A1. PMID 19498215. Closed in the default model.
- H+ [extracellular] + Glycylleucine [extracellular] -> H+ [cytosol] + Glycylleucine [cytosol]. Transport of Glycylleucine by the Apical Pept1 Amino Acid Transporters, encoded by SLC15A1. PMID 7858848, 14965252, 14977407, 10330047.
- H+ [extracellular] + phenylpyruvate [extracellular] <-> H+ [cytosol] + phenylpyruvate [cytosol]. Transport of Phenylpyruvate via Proton Symport, encoded by SLC16A7 or SLC16A3 or SLC16A1. PMID 4418160.
- H+ [mitochondria] + phenylpyruvate [mitochondria] <-> H+ [cytosol] + phenylpyruvate [cytosol]. Transport of Phenylpyruvate via Proton Symport, Mitochondrial, encoded by MPC1 and MPC2. PMID 22883228, 25748677.
- vanillylmandelate [cytosol] -> vanillylmandelate [extracellular]. Transport 3-Methoxy-4-Hydroxymandelate, Extracellular, no gene assigned. PMID 15317907.
- glyoxalate [cytosol] -> glyoxalate [extracellular]. Transport of Glyoxylate, Extracellular, no gene assigned. PMID 17055076, 23966945.
- 2-methylbutyrylglycine [mitochondria] -> 2-methylbutyrylglycine [cytosol]. 2-Methylbutyrylglycine Transport, Mitochondrial, no gene assigned. Closed in the default model.
- 3-methylcrotonoylglycine [mitochondria] -> 3-methylcrotonoylglycine [cytosol]. 3-Methyl-Crotonyl-Glycine Transport, Mitochondrial, no gene assigned. Closed in the default model.
- isovalerylglycine [mitochondria] -> isovalerylglycine [cytosol]. Isovalerylglycine Transport, Mitochondrial, no gene assigned.
- N-Acetyl-Tyrosine [mitochondria] -> N-Acetyl-Tyrosine [cytosol]. Transport of N-Acetyl-Tyrosine into Cytosol, no gene assigned. PMID 7705801, 2507878, 11005799. Closed in the default model.
- N-Acetyl-Tyrosine [cytosol] -> N-Acetyl-Tyrosine [extracellular]. Secretion of N-Acetyl-Tyrosine, no gene assigned. PMID 7705801, 2507878, 11005799. Closed in the default model.
- Succinylacetone [cytosol] -> Succinylacetone [extracellular]. Transport of Succinylacetone, no gene assigned.
- N-Acetylvanilalanine [mitochondria] -> N-Acetylvanilalanine [cytosol]. Transport of Acetyl-Vanilalanine, no gene assigned. Closed in the default model.
- N-Acetylvanilalanine [cytosol] -> N-Acetylvanilalanine [extracellular]. Secretion of Acetyl-Vanilalanine, no gene assigned. Closed in the default model.
- Vanil-Lactate [cytosol] -> Vanil-Lactate [extracellular]. Secretion of Vanil-Lactate, no gene assigned. Closed in the default model.
- 2-Hydroxy-3-Methyl-Valerate [cytosol] <-> 2-Hydroxy-3-Methyl-Valerate [extracellular]. Transport of 2-Hydroxy-3-Methyl-Valerate, no gene assigned.
- 2-Hydroxy-Isovalerate [cytosol] <-> 2-Hydroxy-Isovalerate [extracellular]. Transport of 2-Hydroxy-Isovalerate, no gene assigned.
- 2-Methyl-3-Hydroxy-Butyrate [mitochondria] -> 2-Methyl-3-Hydroxy-Butyrate [cytosol]. Transport of 2-Methyl-3-Hydroxy-Butyrate, Mitochondrial, no gene assigned. Closed in the default model.
- 2-Methyl-3-Hydroxy-Butyrate [cytosol] -> 2-Methyl-3-Hydroxy-Butyrate [extracellular]. Transport of 2-Methyl-3-Hydroxy-Butyrate, Extracellular, no gene assigned. Closed in the default model.
- 2-Methyl-3-Oxo-Valerate [mitochondria] -> 2-Methyl-3-Oxo-Valerate [cytosol]. Transport of 2-Methyl-3-Oxo-Valerate, Mitochondrial, no gene assigned.
- 2-Methyl-3-Hydroxy-Valerate [cytosol] -> 2-Methyl-3-Hydroxy-Valerate [extracellular]. Transport of 2-Methyl-3-Hydroxy-Valerate, no gene assigned.
- 3-Hydroxy-3-Methyl-Glutarate [cytosol] -> 3-Hydroxy-3-Methyl-Glutarate [extracellular]. Transport of 3-Hydroxy-3-Methyl-Glutarate, no gene assigned.
- 3-Methyl-Glutaconate [mitochondria] -> 3-Methyl-Glutaconate [cytosol]. Transport of 3-Methyl-Glutaconate, Mitochondrial, no gene assigned. Closed in the default model.
- 3-Methyl-Glutaconate [cytosol] -> 3-Methyl-Glutaconate [extracellular]. Transport of 3-Methyl-Glutaconate, Extracellular, no gene assigned. Closed in the default model.
- 3-Methyl-Glutarate [cytosol] -> 3-Methyl-Glutarate [extracellular]. Transport of 3-Methyl-Glutarate, no gene assigned. Closed in the default model.
- Propionyl-Glycine [mitochondria] -> Propionyl-Glycine [cytosol]. Transport of Propionyl-Glycine, Mitochondrial, no gene assigned. Closed in the default model.
- Propionyl-Glycine [cytosol] -> Propionyl-Glycine [extracellular]. Transport of Propionyl-Glycine, Extracellular, no gene assigned. Closed in the default model.
- Mevalonate-Lactone [cytosol] -> Mevalonate-Lactone [extracellular]. Transport of Mevalonate-Lactone, no gene assigned. PMID 11522061. Closed in the default model.
- Tiglyl Glycine [mitochondria] -> Tiglyl Glycine [cytosol]. Transport of Tiglylglycine, Mitochondrial, no gene assigned. Closed in the default model.
- Tiglyl Glycine [cytosol] -> Tiglyl Glycine [extracellular]. Transport of Tiglylglycine, Extracellular, no gene assigned. Closed in the default model.
- 3-Hydroxy-Glutarate [mitochondria] -> 3-Hydroxy-Glutarate [cytosol]. Transport of 3-Hydroxy-Glutarate, Mitochondrial, no gene assigned. PMID 16573641, 18348873, 16111821.
- 3-Hydroxy-Glutarate [cytosol] -> 3-Hydroxy-Glutarate [extracellular]. Transport of 3-Hydroxy-Glutarate, Extracellular, no gene assigned. PMID 16573641, 18348873, 16111821.